Amino sugar and nucleotide sugar metabolism in Simkania negevensis (strain ATCC VR-1471 / Z)
Subsystem of Path2Models BMID000000141957, a genome-scale metabolic model of Simkania negevensis (strain ATCC VR-1471 / Z). It holds 23 reactions and 31 genes.
The model assigns no subsystems; reactions are grouped by the KEGG pathway of their KEGG reaction, so a group may be only a fragment of its pathway. Arrows are two-way because the pipeline did not curate directions.

reaction | equation | compartment | EC | gene rule | PMID
MNXR55998_i: UDP-glucose 4-epimerase | UDP-D-glucose(2-) <-> UDP-alpha-D-galactose | intracellular | 5.1.3.2 | SNE_A09370 or MetaCyc_GHY3_959_MONOMER | -
MNXR5459_i: UDP-glucuronate 4-epimerase | UDP-alpha-D-galacturonate <-> UDP-alpha-D-glucuronate(3-) | intracellular | 5.1.3.6 | SNE_A02300 or MetaCyc_GHY3_233_MONOMER | -
MNXR24865_i: UDP-glucose:NAD+ 6-oxidoreductase | H2O + UDP-D-glucose(2-) + 2 NAD(+) <-> 3 H(+) + 2 NADH(2-) + UDP-alpha-D-glucuronate(3-) | intracellular | 1.1.1.22 | SNE_A01430 or SNE_A09440 or MetaCyc_GHY3_145_MONOMER or MetaCyc_GHY3_966_MONOMER | -
MNXR56251_i: UDP-N-acetylmuramate:NADP+ oxidoreductase | H(+) + NADH(2-) + UDP-N-acetyl-3-O-(1-carboxylatovinyl)-alpha-D-glucosamine <-> UDP-N-acetyl-alpha-D-muramate + NAD(+) | intracellular | 1.1.1.158 | SNE_A13990 | -
MNXR15326_i: CDP-4-dehydro-3,6-dideoxy-D-glucose:NAD+ 3-oxydoreductase | H(+) + NADH(2-) + CDP-4-dehydro-6-deoxy-D-glucose(2-) <-> CDP-4-dehydro-3,6-dideoxy-D-glucose(2-) + H2O + NAD(+) | intracellular | 1.17.1.1 | SNE_A16740 | -
MNXR15327_i: CDP-4-dehydro-3,6-dideoxy-D-glucose:NADP+ 3-oxydoreductase | H(+) + CDP-4-dehydro-6-deoxy-D-glucose(2-) + NADPH <-> CDP-4-dehydro-3,6-dideoxy-D-glucose(2-) + H2O + NADP(+) | intracellular | 1.17.1.1 | SNE_A16740 | -
MNXR55988_i: UDP-N-acetylmuramate:NADP+ oxidoreductase | H(+) + UDP-N-acetyl-3-O-(1-carboxylatovinyl)-alpha-D-glucosamine + NADPH <-> NADP(+) + UDP-N-acetyl-alpha-D-muramate | intracellular | 1.1.1.158 | SNE_A13990 or MetaCyc_GHY3_1427_MONOMER | -
MNXR55980_i: Phosphoenolpyruvate:UDP-N-acetyl-D-glucosamine 1-carboxyvinyl-transferase | UDP-N-acetyl-alpha-D-glucosamine(2-) + phosphoenolpyruvate <-> UDP-N-acetyl-3-O-(1-carboxylatovinyl)-alpha-D-glucosamine + phosphate | intracellular | 2.5.1.7 | SNE_A22000 or MetaCyc_GHY3_2241_MONOMER | -
MNXR35757_i: alpha-D-Glucose 6-phosphate ketol-isomerase | beta-D-fructofuranose 6-phosphate(2-) <-> alpha-D-glucose 6-phosphate(2-) | intracellular | 5.3.1.9 | SNE_A12670 or MetaCyc_GHY3_1291_MONOMER | -
MNXR14890_i: ATP:alpha-D-glucose 6-phosphotransferase | H(+) + alpha-D-glucose 6-phosphate(2-) + ADP <-> ATP + alpha-D-glucose | intracellular | 2.7.1.1, 2.7.1.2 | SNE_A00740 or SNE_A22350 | -
MNXR14977_i: Polyphosphate:D-glucose 6-phosphotransferase | an oligophosphate + alpha-D-glucose <-> an oligophosphate + alpha-D-glucose 6-phosphate(2-) | intracellular | 2.7.1.63 | SNE_A00740 or SNE_A22350 | -
MNXR34277_i: alpha-D-Glucose 1-phosphate 1,6-phosphomutase | alpha-D-glucose 6-phosphate(2-) <-> alpha-D-glucose 1-phosphate(2-) | intracellular | 5.4.2.10, 5.4.2.2, 5.4.2.5, 5.4.2.6, 5.4.2.8 | MetaCyc_GHY3_591_MONOMER | -
MNXR33815_i: ATP:alpha-D-glucose-1-phosphate adenylyltransferase | H(+) + ATP + alpha-D-glucose 1-phosphate(2-) <-> diphosphate(3-) + ADP-D-glucose | intracellular | 2.7.7.27 | SNE_A01960 or MetaCyc_GHY3_199_MONOMER | -
MNXR3412_i: GTP:alpha-D-mannose-1-phosphate guanylyltransferase | H(+) + GTP + alpha-D-mannose 1-phosphate(2-) <-> diphosphate(3-) + GDP-alpha-D-mannose | intracellular | 2.7.7.13 | SNE_A01480 or MetaCyc_GHY3_150_MONOMER or MetaCyc_GHY3_1707_MONOMER | -
MNXR55693_i: GDP:D-mannose-1-phosphate guanylyltransferase | H(+) + GDP-alpha-D-mannose + phosphate <-> H(+) + GDP(2-) + alpha-D-mannose 1-phosphate(2-) | intracellular | 2.7.7.22 | SNE_A01480 | -
MNXR4351_i: D-mannose 6-phosphate 1,6-phosphomutase | alpha-D-mannose 1-phosphate(2-) <-> D-mannopyranose 6-phosphate(2-) | intracellular | 5.4.2.8 | MetaCyc_GHY3_591_MONOMER | -
MNXR35641_i: D-mannose-6-phosphate aldose-ketose-isomerase | beta-D-fructofuranose 6-phosphate(2-) <-> D-mannopyranose 6-phosphate(2-) | intracellular | 5.3.1.8 | SNE_A22300 or MetaCyc_GHY3_2271_MONOMER | -
MNXR6547_i: GDP-mannose 3,5-epimerase | GDP-alpha-D-mannose <-> GDP-beta-L-galactose | intracellular | 5.1.3.18 | MetaCyc_GHY3_146_MONOMER | -
MNXR5200_i: UTP:N-acetyl-alpha-D-glucosamine-1-phosphate uridylyltransferase | H(+) + diphosphate(3-) + UDP-N-acetyl-alpha-D-glucosamine(2-) <-> H(+) + UTP (3-) + N-acetyl-alpha-D-glucosamine 1-phosphate(2-) | intracellular | 2.7.7.23 | SNE_A02210 or MetaCyc_GHY3_69_MONOMER or MetaCyc_GHY3_224_MONOMER | -
MNXR2417_i: Acetyl-CoA:D-glucosamine-1-phosphate N-acetyltransferase | H(+) + CoA + N-acetyl-alpha-D-glucosamine 1-phosphate(2-) <-> acetyl-CoA(4-) + alpha-D-glucosamine 1-phosphate(1-) | intracellular | 2.3.1.157 | MetaCyc_GHY3_69_MONOMER | -
MNXR4183_i: D-Glucosamine 1-phosphate 1,6-phosphomutase | alpha-D-glucosamine 1-phosphate(1-) <-> 2-ammonio-2-deoxy-D-glucopyranose 6-phosphate(1-) | intracellular | 5.4.2.10, 5.4.2.2 | MetaCyc_GHY3_591_MONOMER | -
MNXR37162_i: L-glutamine:D-fructose-6-phosphate isomerase (deaminating) | L-glutamine zwitterion + beta-D-fructofuranose 6-phosphate(2-) <-> 2-ammonio-2-deoxy-D-glucopyranose 6-phosphate(1-) + L-glutamate | intracellular | 2.6.1.16 | SNE_A13270 or MetaCyc_GHY3_1353_MONOMER | -
MNXR37125_i: D-glucosamine-6-phosphate aminohydrolase (ketol isomerizing) | H2O + 2-ammonio-2-deoxy-D-glucopyranose 6-phosphate(1-) <-> NH4(+) + beta-D-fructofuranose 6-phosphate(2-) | intracellular | 3.5.99.6 | SNE_A13270 | -

Genes: SNE_A12670, MetaCyc_GHY3_1291_MONOMER, SNE_A00740, SNE_A22350, SNE_A01430, SNE_A09440, MetaCyc_GHY3_145_MONOMER, MetaCyc_GHY3_966_MONOMER, SNE_A22300, MetaCyc_GHY3_2271_MONOMER, SNE_A01480, MetaCyc_GHY3_150_MONOMER, MetaCyc_GHY3_1707_MONOMER, SNE_A09370, MetaCyc_GHY3_959_MONOMER, SNE_A13270, MetaCyc_GHY3_1353_MONOMER, SNE_A02300, MetaCyc_GHY3_233_MONOMER, SNE_A01960, MetaCyc_GHY3_199_MONOMER, SNE_A02210, MetaCyc_GHY3_69_MONOMER, MetaCyc_GHY3_224_MONOMER, SNE_A22000, MetaCyc_GHY3_2241_MONOMER, SNE_A13990, MetaCyc_GHY3_1427_MONOMER, SNE_A16740, MetaCyc_GHY3_146_MONOMER, MetaCyc_GHY3_591_MONOMER